Pseudomonas putida KT2440 (brsynth/rptools): seed:Glutamine, Glutamate, Aspartate and Asparagine Biosynthesis/Fumarate to Aspartate
Organism: Pseudomonas putida KT2440
9 reactions and 10 genes.

1. R27A5E88F, EC 5.1.1.3
   D-glutamate <-> L-glutamate  (cytoplasm)
   Genes: MURI_PSEPK
   Rhea 12813, 12814; KEGG R00260; MetaNetX MNXR100288

2. R2A514FF5, EC 6.3.1.2
   NH4(+) + ATP + L-glutamate -> H(+) + L-glutamine + ADP + phosphate  (cytoplasm)
   Genes: Q88CY3_PSEPK
   Rhea 16169, 16170; KEGG R00253; MetaNetX MNXR100024

3. R1D91677F, EC 1.4.1.13, 1.4.7.1, 3.5.1.2, 3.5.1.38, 4.3.3.6, 6.3.4.2, 6.3.5.2, 6.3.5.4, 6.3.5.5
   H2O + L-glutamine -> NH4(+) + L-glutamate  (cytoplasm)
   Genes: ASPQ_PSEPK
   Rhea 15889, 15890; KEGG R00256; MetaNetX MNXR100030

4. RA9996BE5, EC 1.4.1.13, 1.4.1.3, 1.4.1.4
   H(+) + NH4(+) + 2-oxoglutarate + NADPH <-> H2O + NADP(+) + L-glutamate  (cytoplasm)
   Genes: Q88Q23_PSEPK
   Rhea 11612, 11613; KEGG R00248; MetaNetX MNXR100086

5. R57BBA729, EC 2.6.1.1
   2-oxoglutarate + L-aspartate <-> oxaloacetate + L-glutamate  (cytoplasm)
   Genes: Q88GK0_PSEPK
   Rhea 21824, 21825; KEGG R00355; MetaNetX MNXR96079

6. R83ED5B3, EC 1.4.1.13
   H(+) + 2-oxoglutarate + L-glutamine + NADPH -> NADP(+) + 2 L-glutamate  (cytoplasm)
   Genes: Q88CV4_PSEPK and Q88CV5_PSEPK
   Rhea 15501, 15502; KEGG R00114; MetaNetX MNXR100291

7. R8C012C2B, EC 6.3.5.4
   H2O + ATP + L-glutamine + L-aspartate -> H(+) + diphosphate + AMP + L-asparagine + L-glutamate  (cytoplasm)
   Genes: Q88M25_PSEPK
   Rhea 12228, 12229; KEGG R00578; MetaNetX MNXR96059

8. R3DEA5779, EC 3.5.1.1, 3.5.1.38, 3.5.5.4
   L-asparagine + H2O -> NH4(+) + L-aspartate  (cytoplasm)
   Genes: Q88QJ6_PSEPK
   Rhea 21016, 21017; KEGG R00485; MetaNetX MNXR96056

9. R90B66DB3, EC 4.3.1.1
   L-aspartate -> NH4(+) + fumarate  (cytoplasm)
   Genes: Q88C45_PSEPK
   Rhea 16601, 16602; KEGG R00490; MetaNetX MNXR96099